Microbial metabolism in diverse environments - Pseudomonas marincola (part 1 of 2)
KEGG pathway pmao01120
Organism: Pseudomonas marincola (Prokaryotes > Bacteria > other Gammaproteobacteria > Pseudomonas)
The steps and any description are KEGG's general ones. This genome's genes are matched to them by orthology.
Only part of this genome's gene assignments is listed here.
Class: Pathway map

## Methylcitrate cycle (module M00982, complete in this genome)
Step 1: Oxaloacetate + Propanoyl-CoA <=> 2-Methylcitrate. 2-Methylcitrate + CoA <=> Propanoyl-CoA + Oxaloacetate + H2O (R00931, EC 2.3.3.5). Catalysed by 2-methylcitrate synthase: prpC (PMYSY11_2688).
Step 2: 2-Methylcitrate <=> 2-Methyl-trans-aconitate. 2-Methylcitrate <=> 2-Methyl-trans-aconitate + H2O (R11263, EC 4.2.1.117). Catalysed by 2-methylcitrate dehydratase (2-methyl-trans-aconitate forming): acnA (PMYSY11_2689).
Step 3: 2-Methyl-trans-aconitate <=> (Z)-But-2-ene-1,2,3-tricarboxylate (R11264, EC 5.3.3.-). Catalysed by 2-methylaconitate isomerase: PMYSY11_2690.
Step 4: (Z)-But-2-ene-1,2,3-tricarboxylate <=> (2S,3R)-3-Hydroxybutane-1,2,3-tricarboxylate. (2S,3R)-3-Hydroxybutane-1,2,3-tricarboxylate <=> (Z)-But-2-ene-1,2,3-tricarboxylate + H2O (R04425, EC 4.2.1.99). Catalysed by aconitate hydratase 2 / 2-methylisocitrate dehydratase: acnB (PMYSY11_2535); aconitate hydratase A / 2-methylisocitrate dehydratase: acnA (PMYSY11_2521).
Step 5: (2S,3R)-3-Hydroxybutane-1,2,3-tricarboxylate <=> Succinate. (2S,3R)-3-Hydroxybutane-1,2,3-tricarboxylate <=> Pyruvate + Succinate (R00409, EC 4.1.3.30). Catalysed by isocitrate/methylisocitrate lyase: PMYSY11_2381; methylisocitrate lyase: prpB (PMYSY11_2687).
Step 6: Succinate <=> Fumarate. Quinone + Succinate <=> Hydroquinone + Fumarate (R02164, EC 1.3.5.1). Catalysed by succinate dehydrogenase flavoprotein subunit: sdhA (PMYSY11_2467); succinate dehydrogenase iron-sulfur subunit: sdhB (PMYSY11_2466); succinate dehydrogenase cytochrome b subunit: sdhC (PMYSY11_2469).
Step 7: Fumarate <=> (S)-Malate. (S)-Malate <=> Fumarate + H2O (R01082, EC 4.2.1.2). Catalysed by fumarate hydratase, class I: PMYSY11_1196; fumarate hydratase, class II: fumC (PMYSY11_1895).
Step 8: (S)-Malate <=> Oxaloacetate. (S)-Malate + Quinone <=> Oxaloacetate + Hydroquinone (R00361, EC 1.1.5.4). Catalysed by malate dehydrogenase (quinone): mqo (PMYSY11_1204).

## Pentose phosphate pathway, non-oxidative phase, fructose-6P => ribose-5P (module M00007, complete in this genome)
Step 1: D-Fructose 6-phosphate + D-Glyceraldehyde 3-phosphate <=> D-Erythrose 4-phosphate + D-Xylulose 5-phosphate (R01067, EC 2.2.1.1). Catalysed by transketolase: tktA (PMYSY11_0488).
Step 2: D-Erythrose 4-phosphate + D-Fructose 6-phosphate <=> Sedoheptulose 7-phosphate + D-Glyceraldehyde 3-phosphate. Sedoheptulose 7-phosphate + D-Glyceraldehyde 3-phosphate <=> D-Erythrose 4-phosphate + D-Fructose 6-phosphate (R08575, EC 2.2.1.2). Catalysed by transaldolase: talB (PMYSY11_2108).
Step 3: Sedoheptulose 7-phosphate + D-Glyceraldehyde 3-phosphate <=> D-Ribose 5-phosphate + D-Xylulose 5-phosphate (R01641, EC 2.2.1.1). Catalysed by transketolase: tktA.
Step 4: D-Xylulose 5-phosphate <=> D-Ribulose 5-phosphate. D-Ribulose 5-phosphate <=> D-Xylulose 5-phosphate (R01529, EC 5.1.3.1). Catalysed by ribulose-phosphate 3-epimerase: rpe (PMYSY11_0658).
Step 5: D-Ribulose 5-phosphate <=> D-Ribose 5-phosphate. D-Ribose 5-phosphate <=> D-Ribulose 5-phosphate (R01056, EC 5.3.1.6). Catalysed by ribose 5-phosphate isomerase A: rpiA (PMYSY11_0267).

## Entner-Doudoroff pathway, glucose-6P => glyceraldehyde-3P + pyruvate (module M00008, complete in this genome)
Step 1: beta-D-Glucose 6-phosphate <=> D-Glucono-1,5-lactone 6-phosphate. beta-D-Glucose 6-phosphate + NADP+ <=> D-Glucono-1,5-lactone 6-phosphate + NADPH + H+ (R02736, EC 1.1.1.363, 1.1.1.49). Catalysed by glucose-6-phosphate 1-dehydrogenase: zwf (PMYSY11_1918), zwf (PMYSY11_4436).
Step 2: D-Glucono-1,5-lactone 6-phosphate <=> 6-Phospho-D-gluconate. D-Glucono-1,5-lactone 6-phosphate + H2O <=> 6-Phospho-D-gluconate (R02035, EC 3.1.1.31). Catalysed by 6-phosphogluconolactonase: pgl (PMYSY11_1919).
Step 3: 6-Phospho-D-gluconate <=> 2-Dehydro-3-deoxy-6-phospho-D-gluconate. 6-Phospho-D-gluconate <=> 2-Dehydro-3-deoxy-6-phospho-D-gluconate + H2O (R02036, EC 4.2.1.12). Catalysed by phosphogluconate dehydratase: edd (PMYSY11_1915).
Step 4: 2-Dehydro-3-deoxy-6-phospho-D-gluconate <=> D-Glyceraldehyde 3-phosphate + Pyruvate (R05605, EC 4.1.2.14). Catalysed by 2-dehydro-3-deoxyphosphogluconate aldolase / (4S)-4-hydroxy-2-oxoglutarate aldolase: eda (PMYSY11_1920).

## Assimilatory sulfate reduction, sulfate => H2S (module M00176, complete in this genome)
Step 1: Sulfate <=> Adenylyl sulfate. ATP + Sulfate <=> Diphosphate + Adenylyl sulfate (R00529, EC 2.7.7.4). Catalysed by bifunctional enzyme CysN/CysC: cysNC (PMYSY11_3696); sulfate adenylyltransferase subunit 2: cysD (PMYSY11_3697).
Step 2: Adenylyl sulfate <=> 3'-Phosphoadenylyl sulfate. ATP + Adenylyl sulfate <=> ADP + 3'-Phosphoadenylyl sulfate (R00509, EC 2.7.1.25). Catalysed by bifunctional enzyme CysN/CysC: cysNC.
Step 3: 3'-Phosphoadenylyl sulfate <=> Sulfite. Thioredoxin + 3'-Phosphoadenylyl sulfate <=> Thioredoxin disulfide + Sulfite + Adenosine 3',5'-bisphosphate (R02021, EC 1.8.4.8). Catalysed by phosphoadenosine phosphosulfate reductase: cysH (PMYSY11_2559).
Step 4: Sulfite <=> Hydrogen sulfide. Hydrogen sulfide + 3 NADP+ + 3 H2O <=> Sulfite + 3 NADPH + 3 H+ (R00858, EC 1.8.1.2). Catalysed by sulfite reductase (NADPH) flavoprotein alpha-component: PMYSY11_4463; sulfite reductase (NADPH) hemoprotein beta-component: PMYSY11_2482.

## Ectoine degradation, ectoine => aspartate (module M00919, complete in this genome)
Step 1: Ectoine <=> N(alpha)-Acetyl-L-2,4-diaminobutyrate. Ectoine + H2O <=> N(alpha)-Acetyl-L-2,4-diaminobutyrate (R09800, EC 3.5.4.44). Catalysed by ectoine hydrolase: doeA (PMYSY11_0800).
Step 2: N(alpha)-Acetyl-L-2,4-diaminobutyrate <=> L-2,4-Diaminobutanoate. N(alpha)-Acetyl-L-2,4-diaminobutyrate + H2O <=> L-2,4-Diaminobutanoate + Acetate (R09801, EC 3.5.1.125). Catalysed by N2-acetyl-L-2,4-diaminobutanoate deacetylase: doeB (PMYSY11_0799).
Step 3: L-2,4-Diaminobutanoate <=> L-Aspartate 4-semialdehyde. L-Glutamate + L-Aspartate 4-semialdehyde <=> 2-Oxoglutarate + L-2,4-Diaminobutanoate (R06977, EC 2.6.1.76). Catalysed by L-2,4-diaminobutyrate transaminase: doeD (PMYSY11_0794).
Step 4: L-Aspartate 4-semialdehyde <=> L-Aspartate. L-Aspartate 4-semialdehyde + NAD+ + H2O <=> L-Aspartate + NADH + H+ (R09805, EC 1.2.1.-). Catalysed by aspartate-semialdehyde dehydrogenase: gabD (PMYSY11_0795).

## Assimilatory nitrate reduction, nitrate => ammonia (module M00531, complete in this genome)
Step 1: Nitrate <=> Nitrite. Nitrite + Acceptor + H2O <=> Nitrate + Reduced acceptor (R00798, EC 1.7.99.-). Catalysed by nitrate reductase / nitrite oxidoreductase, alpha subunit: narG (PMYSY11_3032); nitrate reductase / nitrite oxidoreductase, beta subunit: narH (PMYSY11_3031); assimilatory nitrate reductase catalytic subunit: PMYSY11_2547; nitrate reductase gamma subunit: narI (PMYSY11_3029); nitrate reductase (cytochrome): napA (PMYSY11_2848); nitrate reductase (cytochrome), electron transfer subunit: napB (PMYSY11_2849).
Step 2: Nitrite <=> Ammonia. Ammonia + 3 NAD+ + 2 H2O <=> Nitrite + 3 NADH + 3 H+ (R00787, EC 1.7.1.15, 1.7.1.4). Catalysed by nitrite reductase (NADH) large subunit: nirB (PMYSY11_2112); nitrite reductase (NADH) small subunit: PMYSY11_2113; nitrite reductase [NAD(P)H] small subunit: PMYSY11_2546; nitrite reductase [NAD(P)H] large subunit: nasD (PMYSY11_2545). Alternatively: Ammonia + 3 NADP+ + 2 H2O <=> Nitrite + 3 NADPH + 3 H+ (R00789, EC 1.7.1.4). Catalysed by nitrite reductase [NAD(P)H] small subunit: PMYSY11_2546; nitrite reductase [NAD(P)H] large subunit: nasD.

## Phosphate acetyltransferase-acetate kinase pathway, acetyl-CoA => acetate (module M00579, complete in this genome)
Step 1: Acetyl-CoA <=> Acetyl phosphate. Acetyl-CoA + Orthophosphate <=> CoA + Acetyl phosphate (R00230, EC 2.3.1.8). Catalysed by phosphate acetyltransferase: pta (PMYSY11_0937); phosphate acetyltransferase: pta (PMYSY11_0848).
Step 2: Acetyl phosphate <=> Acetate. ATP + Acetate <=> ADP + Acetyl phosphate (R00315, EC 2.7.2.1). Catalysed by acetate kinase: ackA (PMYSY11_0849).

## Reductive pentose phosphate cycle (Calvin cycle) (module M00165, partly present)
Step 1: CO2 + D-Ribulose 1,5-bisphosphate <=> 3-Phospho-D-glycerate. Reaction R00024.
Step 2: 3-Phospho-D-glycerate <=> 3-Phospho-D-glyceroyl phosphate. ATP + 3-Phospho-D-glycerate <=> ADP + 3-Phospho-D-glyceroyl phosphate (R01512, EC 2.7.2.3). Catalysed by phosphoglycerate kinase: pgk (PMYSY11_0490).
Step 3: 3-Phospho-D-glyceroyl phosphate <=> D-Glyceraldehyde 3-phosphate. D-Glyceraldehyde 3-phosphate + Orthophosphate + NAD+ <=> 3-Phospho-D-glyceroyl phosphate + NADH + H+ (R01061, EC 1.2.1.12). Catalysed by glyceraldehyde 3-phosphate dehydrogenase (phosphorylating): gap (PMYSY11_1914), gap (PMYSY11_2786).
Step 4: D-Glyceraldehyde 3-phosphate <=> Glycerone phosphate (R01015, EC 5.3.1.1). Catalysed by triosephosphate isomerase (TIM): tpiA (PMYSY11_3674).
Step 5: D-Glyceraldehyde 3-phosphate + Glycerone phosphate <=> D-Fructose 1,6-bisphosphate. D-Fructose 1,6-bisphosphate <=> Glycerone phosphate + D-Glyceraldehyde 3-phosphate (R01068, EC 4.1.2.13). Catalysed by fructose-bisphosphate aldolase, class II: fba (PMYSY11_0493).
Step 6: D-Fructose 1,6-bisphosphate <=> D-Fructose 6-phosphate. D-Fructose 1,6-bisphosphate + H2O <=> D-Fructose 6-phosphate + Orthophosphate (R00762, EC 3.1.3.11). Catalysed by fructose-1,6-bisphosphatase I: fbp (PMYSY11_4164).
Step 7: D-Fructose 6-phosphate + D-Glyceraldehyde 3-phosphate <=> D-Erythrose 4-phosphate + D-Xylulose 5-phosphate. Reaction R01067 (tktA), as in step 1 of module M00007.
Step 8: D-Erythrose 4-phosphate + Glycerone phosphate <=> Sedoheptulose 1,7-bisphosphate. Sedoheptulose 1,7-bisphosphate <=> Glycerone phosphate + D-Erythrose 4-phosphate (R01829, EC 4.1.2.13). Catalysed by fructose-bisphosphate aldolase, class II: fba.
Step 9: From the product of step 7: D-Erythrose 4-phosphate + D-Fructose 6-phosphate <=> Sedoheptulose 7-phosphate + D-Glyceraldehyde 3-phosphate. Reaction R08575 (talB), as in step 2 of module M00007.
Step 10: From the product of step 8: Sedoheptulose 1,7-bisphosphate <=> Sedoheptulose 7-phosphate. Reaction R01845.
Step 11: Sedoheptulose 7-phosphate + D-Glyceraldehyde 3-phosphate <=> D-Ribose 5-phosphate + D-Xylulose 5-phosphate. Reaction R01641 (tktA), as in step 3 of module M00007.
Step 12: D-Ribose 5-phosphate <=> D-Ribulose 5-phosphate. Reaction R01056 (rpiA), as in step 5 of module M00007.
Step 13: From the product of step 11: D-Xylulose 5-phosphate <=> D-Ribulose 5-phosphate. Reaction R01529 (rpe), as in step 4 of module M00007.
Step 14: D-Ribulose 5-phosphate <=> D-Ribulose 1,5-bisphosphate. Reaction R01523.

## Pentose phosphate pathway (Pentose phosphate cycle) (module M00004, partly present)
Step 1: beta-D-Glucose 6-phosphate <=> D-Glucono-1,5-lactone 6-phosphate. Reaction R02736 (zwf), as in step 1 of module M00008. Alternatively: beta-D-Glucose 6-phosphate + NAD+ <=> D-Glucono-1,5-lactone 6-phosphate + NADH + H+ (R10907, EC 1.1.1.363). Catalysed by glucose-6-phosphate 1-dehydrogenase: zwf.
Step 2: D-Glucono-1,5-lactone 6-phosphate <=> 6-Phospho-D-gluconate. Reaction R02035 (pgl), as in step 2 of module M00008.
Step 3: 6-Phospho-D-gluconate <=> D-Ribulose 5-phosphate. Reaction R01528 or R10221.
Step 4: D-Ribulose 5-phosphate <=> D-Xylulose 5-phosphate. Reaction R01529 (rpe), as in step 4 of module M00007.
Step 5: From the product of step 3: D-Ribulose 5-phosphate <=> D-Ribose 5-phosphate. Reaction R01056 (rpiA), as in step 5 of module M00007.
Step 6: D-Ribose 5-phosphate + D-Xylulose 5-phosphate <=> Sedoheptulose 7-phosphate + D-Glyceraldehyde 3-phosphate. Reaction R01641 (tktA), as in step 3 of module M00007.
Step 7: Sedoheptulose 7-phosphate + D-Glyceraldehyde 3-phosphate <=> D-Erythrose 4-phosphate + D-Fructose 6-phosphate. Reaction R08575 (talB), as in step 2 of module M00007.
Step 8: D-Erythrose 4-phosphate + D-Xylulose 5-phosphate <=> D-Fructose 6-phosphate + D-Glyceraldehyde 3-phosphate. Reaction R01067 (tktA), as in step 1 of module M00007.
Step 9: D-Fructose 6-phosphate <=> alpha-D-Glucose 6-phosphate. alpha-D-Glucose 6-phosphate <=> D-Fructose 6-phosphate (R13199, EC 5.3.1.9). Catalysed by glucose-6-phosphate isomerase: pgi (PMYSY11_3650).
Step 10: alpha-D-Glucose 6-phosphate <=> beta-D-Glucose 6-phosphate (R02739, EC 5.1.3.15, 5.3.1.9). Catalysed by glucose-6-phosphate 1-epimerase: PMYSY11_4402; glucose-6-phosphate isomerase: pgi.

## Reductive citrate cycle (Arnon-Buchanan cycle) (module M00173, partly present)
Step 1: Acetyl-CoA <=> Pyruvate. Reaction R01196 or R10866.
Step 2: Pyruvate <=> Phosphoenolpyruvate. ATP + Pyruvate + H2O <=> AMP + Phosphoenolpyruvate + Orthophosphate (R00199, EC 2.7.9.2). Catalysed by pyruvate, water dikinase: ppsA (PMYSY11_2556).
Step 3: Phosphoenolpyruvate <=> Oxaloacetate. Orthophosphate + Oxaloacetate <=> H2O + Phosphoenolpyruvate + CO2 (R00345, EC 4.1.1.31). Catalysed by phosphoenolpyruvate carboxylase: ppc (PMYSY11_3308).
  Alternative to steps 2-3: Pyruvate <=> Oxaloacetate. ATP + Pyruvate + HCO3- <=> ADP + Orthophosphate + Oxaloacetate (R00344, EC 6.4.1.1). Catalysed by pyruvate carboxylase subunit A: accC (PMYSY11_4432); pyruvate carboxylase subunit B: pycB (PMYSY11_4431).
Step 4: Oxaloacetate <=> (S)-Malate. Reaction R00342.
Step 5: (S)-Malate <=> Fumarate. Reaction R01082 (PMYSY11_1196, fumC), as in step 7 of module M00982.
Step 6: Fumarate <=> Succinate. Reaction R02164 (sdhA, sdhB, sdhC), as in step 6 of module M00982.
Step 7: Succinate <=> Succinyl-CoA. ATP + Succinate + CoA <=> ADP + Orthophosphate + Succinyl-CoA (R00405, EC 6.2.1.5). Catalysed by succinyl-CoA synthetase alpha subunit: sucD (PMYSY11_2460); succinyl-CoA synthetase beta subunit: sucC (PMYSY11_2461).
Step 8: Succinyl-CoA <=> 2-Oxoglutarate. Reaction R01197.
Step 9: 2-Oxoglutarate <=> Isocitrate. Isocitrate + NADP+ <=> 2-Oxoglutarate + CO2 + NADPH + H+ (R00267, EC 1.1.1.42). Catalysed by isocitrate dehydrogenase: icd (PMYSY11_2370), icd (PMYSY11_2371).
Step 10: Isocitrate <=> cis-Aconitate. Isocitrate <=> cis-Aconitate + H2O (R01900, EC 4.2.1.3). Catalysed by aconitate hydratase 2 / 2-methylisocitrate dehydratase: acnB; aconitate hydratase A / 2-methylisocitrate dehydratase: acnA.
Step 11: cis-Aconitate <=> Citrate. Citrate <=> cis-Aconitate + H2O (R01325, EC 4.2.1.3). Catalysed by aconitate hydratase 2 / 2-methylisocitrate dehydratase: acnB; aconitate hydratase A / 2-methylisocitrate dehydratase: acnA.
Step 12: Citrate <=> (3S)-Citryl-CoA. Reaction R01322.
Step 13: (3S)-Citryl-CoA <=> Oxaloacetate + Acetyl-CoA. Reaction R00354.

## Formaldehyde assimilation, serine pathway (module M00346, partly present)
Step 1: Glycine <=> L-Serine. 5,10-Methylenetetrahydrofolate + Glycine + H2O <=> Tetrahydrofolate + L-Serine (R00945, EC 2.1.2.1). Catalysed by glycine hydroxymethyltransferase: glyA (PMYSY11_0597), glyA (PMYSY11_0913), glyA (PMYSY11_3906).
Step 2: L-Serine <=> Hydroxypyruvate. Reaction R00588.
Step 3: Hydroxypyruvate <=> D-Glycerate. D-Glycerate + NAD+ <=> Hydroxypyruvate + NADH + H+ (R01388, EC 1.1.1.29, 1.1.1.81). Catalysed by glycerate dehydrogenase: hprA (PMYSY11_0835); glyoxylate/hydroxypyruvate reductase: ghrA (PMYSY11_3776).
Step 4: D-Glycerate <=> 2-Phospho-D-glycerate. D-Glycerate + ATP <=> 2-Phospho-D-glycerate + ADP (R08572, EC 2.7.1.165). Catalysed by glycerate 2-kinase: glxK (PMYSY11_3056); glycerate 2-kinase: ttuD (PMYSY11_1955).
Step 5: 2-Phospho-D-glycerate <=> Phosphoenolpyruvate. 2-Phospho-D-glycerate <=> Phosphoenolpyruvate + H2O (R00658, EC 4.2.1.11). Catalysed by enolase 1/2/3: eno (PMYSY11_3250).
Step 6: Phosphoenolpyruvate <=> Oxaloacetate. Reaction R00345 (ppc), as in step 3 of module M00173.
Step 7: Oxaloacetate <=> (S)-Malate. Reaction R00342.
Step 8: (S)-Malate <=> L-Malyl-CoA. Reaction R01256.
Step 9: L-Malyl-CoA <=> Glyoxylate. Reaction R00473.
Step 10: Glyoxylate <=> Glycine. Reaction R00588.

## Denitrification, nitrate => nitrogen (module M00529, partly present)
Step 1: Nitrate <=> Nitrite. Reaction R00798 (narG, narH, PMYSY11_2547, narI, napA, napB), as in step 1 of module M00531.
  Alternative to step 1: Nitrate => Nitrite. 2 Ferrocytochrome + Nitrate <=> 2 Ferricytochrome + Nitrite + H2O (R03071, EC 1.9.6.1). Catalysed by nitrate reductase (cytochrome): napA.
Step 2: Nitrite <=> Nitric oxide. Nitric oxide + H2O + Ferricytochrome c <=> Nitrite + Ferrocytochrome c + H+ (R00783, EC 1.7.2.1). Catalysed by nitrite reductase (NO-forming): PMYSY11_2475. Alternatively: Nitric oxide + H2O + Oxidized azurin <=> Nitrite + Reduced azurin + H+ (R00785, EC 1.7.2.1). Catalysed by nitrite reductase (NO-forming): PMYSY11_2475.
Step 3: Nitric oxide <=> Nitrous oxide. Reaction R00294.
Step 4: Nitrous oxide <=> Nitrogen. Reaction R02804.

## Dimethylsulfoniopropionate (DMSP) degradation, demethylation pathway, DMSP => methanethiol (module M00990, partly present)
Step 1: S,S-Dimethyl-beta-propiothetin <=> 3-(Methylthio)propanoate. Reaction R10333.
Step 2: 3-(Methylthio)propanoate <=> 3-(Methylthio)propanoyl-CoA. ATP + 3-(Methylthio)propanoate + CoA <=> AMP + Diphosphate + 3-(Methylthio)propanoyl-CoA (R10820, EC 6.2.1.44). Catalysed by 3-(methylthio)propionyl---CoA ligase: PMYSY11_0365, PMYSY11_2294.
Step 3: 3-(Methylthio)propanoyl-CoA <=> 3-(Methylthio)acryloyl-CoA. 3-(Methylthio)propanoyl-CoA + Acceptor <=> 3-(Methylthio)acryloyl-CoA + Reduced acceptor (R11130, EC 1.3.99.41). Catalysed by 3-(methylsulfanyl)propanoyl-CoA dehydrogenase: dmdC (PMYSY11_2296), dmdC (PMYSY11_3861), dmdC (PMYSY11_3862), dmdC (PMYSY11_3863).
Step 4: 3-(Methylthio)acryloyl-CoA <=> Methanethiol + Acetaldehyde. Reaction R10936.

## Further reactions
  Acetyl-CoA <=> Malonyl-CoA. ATP + Acetyl-CoA + HCO3- <=> ADP + Orthophosphate + Malonyl-CoA (R00742, EC 6.4.1.2). Catalysed by acetyl-CoA carboxylase, biotin carboxylase subunit: accC (PMYSY11_3978); acetyl-CoA carboxylase carboxyl transferase subunit alpha: accA (PMYSY11_3254); acetyl-CoA carboxylase carboxyl transferase subunit beta: accD (PMYSY11_2921); acetyl-CoA carboxylase biotin carboxyl carrier protein: accB (PMYSY11_3977).
  3-Hydroxypropionyl-CoA <=> Propenoyl-CoA. 3-Hydroxypropionyl-CoA <=> Propenoyl-CoA + H2O (R03045, EC 4.2.1.17). Catalysed by enoyl-CoA hydratase: paaF (PMYSY11_0789), fadB (PMYSY11_1270); 3-hydroxyacyl-CoA dehydrogenase / enoyl-CoA hydratase / 3-hydroxybutyryl-CoA epimerase: PMYSY11_2645; 3-hydroxyacyl-CoA dehydrogenase / enoyl-CoA hydratase / 3-hydroxybutyryl-CoA epimerase / enoyl-CoA isomerase: fadB (PMYSY11_2800).
  Propenoyl-CoA <=> Propanoyl-CoA. Propanoyl-CoA + NADP+ <=> Propenoyl-CoA + NADPH + H+ (R00919, EC 1.3.1.-). Catalysed by acrylyl-CoA reductase (NADPH): yhfP (PMYSY11_2484).
  Crotonoyl-CoA <=> (S)-3-Hydroxybutanoyl-CoA. (S)-3-Hydroxybutanoyl-CoA <=> Crotonoyl-CoA + H2O (R03026, EC 4.2.1.17). Catalysed by enoyl-CoA hydratase: paaF, fadB; 3-hydroxyacyl-CoA dehydrogenase / enoyl-CoA hydratase / 3-hydroxybutyryl-CoA epimerase: PMYSY11_2645; 3-hydroxyacyl-CoA dehydrogenase / enoyl-CoA hydratase / 3-hydroxybutyryl-CoA epimerase / enoyl-CoA isomerase: fadB.
  (S)-3-Hydroxybutanoyl-CoA <=> Acetoacetyl-CoA. (S)-3-Hydroxybutanoyl-CoA + NAD+ <=> Acetoacetyl-CoA + NADH + H+ (R01975, EC 1.1.1.35). Catalysed by 3-hydroxyacyl-CoA dehydrogenase / enoyl-CoA hydratase / 3-hydroxybutyryl-CoA epimerase: PMYSY11_2645; 3-hydroxyacyl-CoA dehydrogenase / enoyl-CoA hydratase / 3-hydroxybutyryl-CoA epimerase / enoyl-CoA isomerase: fadB.
  Acetoacetyl-CoA <=> Acetyl-CoA. 2 Acetyl-CoA <=> CoA + Acetoacetyl-CoA (R00238, EC 2.3.1.16, 2.3.1.9). Catalysed by acetyl-CoA C-acetyltransferase: thlA (PMYSY11_0837), yqeF (PMYSY11_2209), atoB (PMYSY11_2254), PMYSY11_2646, yqeF (PMYSY11_3653); acetyl-CoA acyltransferase: fadA (PMYSY11_1892), fadA (PMYSY11_2799).
  (R)-3-Hydroxybutanoyl-CoA <=> Crotonoyl-CoA. (R)-3-Hydroxybutanoyl-CoA <=> Crotonoyl-CoA + H2O (R03027, EC 4.2.1.55). Catalysed by 3-hydroxybutyryl-CoA dehydratase: croR (PMYSY11_1350).
  Oxaloacetate + Acetyl-CoA <=> Citrate. Citrate + CoA <=> Acetyl-CoA + H2O + Oxaloacetate (R00351, EC 2.3.3.1, 2.3.3.5). Catalysed by citrate synthase: gltA (PMYSY11_2470); 2-methylcitrate synthase: prpC.
  Isocitrate <=> Oxalosuccinate. Isocitrate + NADP+ <=> Oxalosuccinate + NADPH + H+ (R01899, EC 1.1.1.42). Catalysed by isocitrate dehydrogenase: icd.
  Oxalosuccinate <=> 2-Oxoglutarate. Oxalosuccinate <=> 2-Oxoglutarate + CO2 (R00268, EC 1.1.1.42). Catalysed by isocitrate dehydrogenase: icd.
  2-Oxoglutarate <=> L-Glutamate. L-Glutamate + NADP+ + H2O <=> 2-Oxoglutarate + Ammonia + NADPH + H+ (R00248, EC 1.4.1.13). Catalysed by glutamate synthase (NADPH) large chain: gltB (PMYSY11_4115); glutamate synthase (NADPH) small chain: gltD (PMYSY11_4114).
  5-Aminopentanoate <=> 5-Oxopentanoate. 5-Aminopentanoate + 2-Oxoglutarate <=> 5-Oxopentanoate + L-Glutamate (R02274, EC 2.6.1.48). Catalysed by 5-aminovalerate/4-aminobutyrate aminotransferase: gabT (PMYSY11_0200).
  5-Oxopentanoate <=> Glutarate. 5-Oxopentanoate + NAD+ + H2O <=> Glutarate + NADH + H+ (R02401, EC 1.2.1.20). Catalysed by succinate-semialdehyde dehydrogenase / glutarate-semialdehyde dehydrogenase: gabD (PMYSY11_0199).
  Glutaryl-CoA <=> Crotonoyl-CoA. Glutaryl-CoA + Electron-transferring flavoprotein <=> Crotonoyl-CoA + Reduced electron-transferring flavoprotein + CO2 (R02488, EC 1.3.8.6). Catalysed by glutaryl-CoA dehydrogenase: PMYSY11_0100.
  L-Lysine <=> D-Lysine (R00460, EC 5.1.1.10). Catalysed by amino-acid racemase: ygeA (PMYSY11_4088).
  5-Carboxy-2-pentenoyl-CoA <=> (3S)-3-Hydroxyadipyl-CoA. 5-Carboxy-2-pentenoyl-CoA + H2O <=> (3S)-3-Hydroxyadipyl-CoA (R06942, EC 4.2.1.17). Catalysed by enoyl-CoA hydratase: paaF, fadB; 3-hydroxyacyl-CoA dehydrogenase / enoyl-CoA hydratase / 3-hydroxybutyryl-CoA epimerase: PMYSY11_2645; 3-hydroxyacyl-CoA dehydrogenase / enoyl-CoA hydratase / 3-hydroxybutyryl-CoA epimerase / enoyl-CoA isomerase: fadB.
  (3S)-3-Hydroxyadipyl-CoA <=> 3-Oxoadipyl-CoA. (3S)-3-Hydroxyadipyl-CoA + NAD+ <=> 3-Oxoadipyl-CoA + NADH + H+ (R06941, EC 1.1.1.157, 1.1.1.35). Catalysed by 3-hydroxybutyryl-CoA dehydrogenase: PMYSY11_0790; 3-hydroxyacyl-CoA dehydrogenase / enoyl-CoA hydratase / 3-hydroxybutyryl-CoA epimerase: PMYSY11_2645; 3-hydroxyacyl-CoA dehydrogenase / enoyl-CoA hydratase / 3-hydroxybutyryl-CoA epimerase / enoyl-CoA isomerase: fadB.
  3-Oxoadipyl-CoA <=> Succinyl-CoA. Succinyl-CoA + Acetyl-CoA <=> CoA + 3-Oxoadipyl-CoA (R00829, EC 2.3.1.16, 2.3.1.174). Catalysed by acetyl-CoA acyltransferase: fadA; 3-oxoadipyl-CoA thiolase: paaJ (PMYSY11_2188).
  Acetate <=> Acetyl-CoA. ATP + Acetate + CoA <=> AMP + Diphosphate + Acetyl-CoA (R00235, EC 6.2.1.1). Catalysed by acetyl-CoA synthetase: acs (PMYSY11_1945), PMYSY11_2256, acs (PMYSY11_3651).
  10-Formyltetrahydrofolate <=> 5,10-Methenyltetrahydrofolate. 5,10-Methenyltetrahydrofolate + H2O <=> 10-Formyltetrahydrofolate + H+ (R01655, EC 3.5.4.9). Catalysed by methylenetetrahydrofolate dehydrogenase (NADP+) / methenyltetrahydrofolate cyclohydrolase: folD (PMYSY11_2627).
  5,10-Methenyltetrahydrofolate <=> 5,10-Methylenetetrahydrofolate. 5,10-Methylenetetrahydrofolate + NADP+ <=> 5,10-Methenyltetrahydrofolate + NADPH (R01220, EC 1.5.1.5). Catalysed by methylenetetrahydrofolate dehydrogenase (NADP+) / methenyltetrahydrofolate cyclohydrolase: folD.
  5,10-Methylenetetrahydrofolate <=> 5-Methyltetrahydrofolate. 5-Methyltetrahydrofolate + NAD+ <=> 5,10-Methylenetetrahydrofolate + NADH + H+ (R07168, EC 1.5.1.54). Catalysed by methylenetetrahydrofolate reductase (NADH): metF (PMYSY11_0472).
  5-Aminopentanal <=> 5-Aminopentanoate. 5-Aminopentanal + NAD+ + H2O <=> 5-Aminopentanoate + NADH + H+ (R12215, EC 1.2.1.19). Catalysed by aminobutyraldehyde dehydrogenase: patD (PMYSY11_3334), patD (PMYSY11_3340).
  Maleic acid <=> Fumarate (R01087, EC 5.2.1.1). Catalysed by maleate isomerase: PMYSY11_0791, PMYSY11_3416.
  L-Aspartate <=> 4-Phospho-L-aspartate. ATP + L-Aspartate <=> ADP + 4-Phospho-L-aspartate (R00480, EC 2.7.2.4). Catalysed by aspartate kinase: PMYSY11_3158.
  4-Phospho-L-aspartate <=> L-Aspartate 4-semialdehyde. L-Aspartate 4-semialdehyde + Orthophosphate + NADP+ <=> 4-Phospho-L-aspartate + NADPH + H+ (R02291, EC 1.2.1.11). Catalysed by aspartate-semialdehyde dehydrogenase: asd (PMYSY11_2926).
  3-Oxopropanoate <=> Acetyl-CoA. 3-Oxopropanoate + CoA + NAD+ <=> Acetyl-CoA + CO2 + NADH + H+ (R00705, EC 1.2.1.18, 1.2.1.27). Catalysed by malonate-semialdehyde dehydrogenase (acetylating) / methylmalonate-semialdehyde dehydrogenase: mmsA (PMYSY11_1271), bauC (PMYSY11_3444).
  3-Oxopropanoate <=> Acetyl-CoA. 3-Oxopropanoate + CoA + NADP+ <=> Acetyl-CoA + CO2 + NADPH + H+ (R00706, EC 1.2.1.18). Catalysed by malonate-semialdehyde dehydrogenase (acetylating) / methylmalonate-semialdehyde dehydrogenase: mmsA, bauC.
  Oxaloacetate <=> Phosphoenolpyruvate. ATP + Oxaloacetate <=> ADP + Phosphoenolpyruvate + CO2 (R00341, EC 4.1.1.49). Catalysed by phosphoenolpyruvate carboxykinase (ATP): pck (PMYSY11_0311).
  (S)-Malate <=> Pyruvate + CO2. (S)-Malate + NADP+ <=> Pyruvate + CO2 + NADPH + H+ (R00216, EC 1.1.1.40). Catalysed by malate dehydrogenase (oxaloacetate-decarboxylating)(NADP+): maeB (PMYSY11_4130).
  2-Oxo-2,3-dihydrofuran-5-acetate <=> 3-Oxoadipate. 2-Oxo-2,3-dihydrofuran-5-acetate + H2O <=> 3-Oxoadipate (R02991, EC 3.1.1.24). Catalysed by 3-oxoadipate enol-lactonase: PMYSY11_1377, catD (PMYSY11_2190), PMYSY11_2437.
  Nitrate <=> Nitrite. Nitrate + Hydroquinone <=> Nitrite + Quinone + H2O (R09497, EC 1.7.5.1). Catalysed by nitrate reductase / nitrite oxidoreductase, alpha subunit: narG; nitrate reductase / nitrite oxidoreductase, beta subunit: narH; nitrate reductase gamma subunit: narI.
  Thiosulfate <=> Tetrathionate. 2 Thiosulfate + 2 Ferricytochrome c <=> Tetrathionate + 2 Ferrocytochrome c (R00029, EC 1.8.2.2). Catalysed by thiosulfate dehydrogenase: PMYSY11_0532, tsdA (PMYSY11_0602).
  Acetaldehyde <=> Acetate. Acetaldehyde + NAD+ + H2O <=> Acetate + NADH + H+ (R00710, EC 1.2.1.3). Catalysed by aldehyde dehydrogenase (NAD+): PMYSY11_2128.
  Acetaldehyde <=> Acetate. Acetaldehyde + NADP+ + H2O <=> Acetate + NADPH + H+ (R00711, EC 1.2.1.-). Catalysed by aldehyde dehydrogenase: aldB (PMYSY11_0180), aldB (PMYSY11_3557).
  Glycolaldehyde <=> Glycolate. Glycolaldehyde + NAD+ + H2O <=> Glycolate + NADH + H+ (R01333, EC 1.2.1.21). Catalysed by lactaldehyde dehydrogenase / glycolaldehyde dehydrogenase: aldA (PMYSY11_1038).
  Glycolate <=> Glyoxylate. Glycolate + NADP+ <=> Glyoxylate + NADPH + H+ (R00465, EC 1.1.1.79). Catalysed by glyoxylate/hydroxypyruvate reductase: ghrA.
  Glycolate <=> Glyoxylate. Glycolate + Oxygen <=> Glyoxylate + Hydrogen peroxide (R00475, EC 1.1.3.15). Catalysed by glycolate dehydrogenase FAD-linked subunit: glcD (PMYSY11_4373); glycolate dehydrogenase FAD-binding subunit: glcE (PMYSY11_4372); glycolate dehydrogenase iron-sulfur subunit: glcF (PMYSY11_4371).
  Glycolate <=> Glyoxylate. Glycolate + Acceptor <=> Glyoxylate + Reduced acceptor (R00476, EC 1.1.99.14). Catalysed by glycolate dehydrogenase FAD-linked subunit: glcD; glycolate dehydrogenase FAD-binding subunit: glcE; glycolate dehydrogenase iron-sulfur subunit: glcF.
  Glycolate <=> Glyoxylate. Glycolate + NAD+ <=> Glyoxylate + NADH + H+ (R00717, EC 1.1.1.29). Catalysed by glycerate dehydrogenase: hprA.
  Succinate <=> Succinyl-CoA. Succinyl-CoA + Acetate <=> Acetyl-CoA + Succinate (R10343, EC 2.8.3.18). Catalysed by succinyl-CoA:acetate CoA-transferase: cat (PMYSY11_4388).
  Fumarate + Acetoacetate <=> 4-Fumarylacetoacetate. Acetoacetate + Fumarate <=> 4-Fumarylacetoacetate + H2O (R01364, EC 3.7.1.2). Catalysed by fumarylacetoacetate (FAA) hydrolase: PMYSY11_1905.
  (S)-Malate <=> Glyoxylate. (S)-Malate + CoA <=> Acetyl-CoA + H2O + Glyoxylate (R00472, EC 2.3.3.9). Catalysed by malate synthase: glcB (PMYSY11_3878), glcB (PMYSY11_4369).
  Pyruvate <=> Phosphoenolpyruvate. ATP + Pyruvate <=> ADP + Phosphoenolpyruvate (R00200, EC 2.7.1.40). Catalysed by pyruvate kinase: pykA (PMYSY11_1200), pyk (PMYSY11_1954).
  Pyruvate <=> Acetyl-CoA. Pyruvate + CoA + NAD+ <=> Acetyl-CoA + CO2 + NADH + H+ (R00209, EC 1.2.1.104). Catalysed by pyruvate dehydrogenase E1 component: aceE (PMYSY11_4077); dihydrolipoyl dehydrogenase: lpd (PMYSY11_1681), lpd (PMYSY11_2463); pyruvate dehydrogenase E2 component (dihydrolipoyllysine-residue acetyltransferase): aceF (PMYSY11_4078).
  Succinate semialdehyde <=> Succinate. Succinate semialdehyde + NAD+ + H2O <=> Succinate + NADH + H+ (R00713, EC 1.2.1.16). Catalysed by succinate-semialdehyde dehydrogenase / glutarate-semialdehyde dehydrogenase: gabD.
  Succinate semialdehyde <=> Succinate. Succinate semialdehyde + NADP+ + H2O <=> Succinate + NADPH + H+ (R00714, EC 1.2.1.16, 1.2.1.79). Catalysed by succinate-semialdehyde dehydrogenase / glutarate-semialdehyde dehydrogenase: gabD.
  (S)-3-Hydroxybutanoyl-CoA <=> Acetoacetyl-CoA. (S)-3-Hydroxybutanoyl-CoA + NADP+ <=> Acetoacetyl-CoA + NADPH + H+ (R01976, EC 1.1.1.157). Catalysed by 3-hydroxybutyryl-CoA dehydrogenase: PMYSY11_0790.
  Adipyl-CoA <=> 5-Carboxy-2-pentenoyl-CoA. Adipyl-CoA + FAD <=> 5-Carboxy-2-pentenoyl-CoA + FADH2 (R06943, EC 1.3.99.-). Catalysed by acyl-CoA dehydrogenase: carC (PMYSY11_0787).
  L-Glutamate <=> L-Glutamine. 2 L-Glutamate + NADP+ <=> L-Glutamine + 2-Oxoglutarate + NADPH + H+ (R00114, EC 1.4.1.13). Catalysed by glutamate synthase (NADPH) large chain: gltB; glutamate synthase (NADPH) small chain: gltD.
  L-Glutamate <=> 2-Oxoglutarate. L-Glutamate + NAD+ + H2O <=> 2-Oxoglutarate + Ammonia + NADH + H+ (R00243, EC 1.4.1.2). Catalysed by glutamate dehydrogenase: gdhB (PMYSY11_2885).
  2-Oxoglutarate <=> Succinyl-CoA. 2-Oxoglutarate + CoA + NAD+ <=> Succinyl-CoA + CO2 + NADH + H+ (R08549, EC 1.2.1.105). Catalysed by 2-oxoglutarate dehydrogenase E1 component: sucA (PMYSY11_2465); dihydrolipoyl dehydrogenase: lpd; 2-oxoglutarate dehydrogenase E2 component (dihydrolipoamide succinyltransferase): sucB (PMYSY11_2464).
